A KEGG organism pathway
Organism: Streptomyces lividans (Prokaryotes > Bacteria > Actinomycetota > Streptomyces) (part 4 of 10)
Genes are placed on KEGG's reference pathway by orthology. The organism may not use every step.

[Reaction sequence 48]
Step 1: Nitrate <=> Nitrite. Nitrite + Acceptor + H2O <=> Nitrate + Reduced acceptor (R00798, EC 1.7.99.-). Catalysed by assimilatory nitrate reductase electron transfer subunit: SLIV_25255; nitrate reductase / nitrite oxidoreductase, alpha subunit: narG1 (SLIV_05750), SLIV_13640, narG2 (SLIV_36820); nitrate reductase / nitrite oxidoreductase, beta subunit: narH1 (SLIV_05755), narH2 (SLIV_36815); assimilatory nitrate reductase catalytic subunit: SLIV_25320; nitrate reductase gamma subunit: narX (SLIV_05765), SLIV_35355, SLIV_36805. Alternatively: Nitrate + Hydroquinone <=> Nitrite + Quinone + H2O (R09497, EC 1.7.5.1). Catalysed by nitrate reductase / nitrite oxidoreductase, alpha subunit: narG1, SLIV_13640, narG2; nitrate reductase / nitrite oxidoreductase, beta subunit: narH1, narH2; nitrate reductase gamma subunit: narX, SLIV_35355, SLIV_36805.
Step 2: Nitrite <=> Ammonia. Ammonia + 3 NAD+ + 2 H2O <=> Nitrite + 3 NADH + 3 H+ (R00787, EC 1.7.1.15). Catalysed by nitrite reductase (NADH) large subunit: nasB (SLIV_25250); nitrite reductase (NADH) small subunit: SLIV_25245.

[Reaction sequence 49]
Step 1: Pyruvate + Thiamin diphosphate => 2-(alpha-Hydroxyethyl)thiamine diphosphate. Pyruvate + Thiamin diphosphate <=> 2-(alpha-Hydroxyethyl)thiamine diphosphate + CO2 (R00014, EC 1.2.4.1, 2.2.1.6). Catalysed by pyruvate dehydrogenase E1 component: aceE1 (SLIV_03655), aceE2 (SLIV_25830), aceE3 (SLIV_26795); acetolactate synthase I/II/III large subunit: ilvB1, SLIV_23830; acetolactate synthase I/III small subunit: ilvH.
Step 2: 2-(alpha-Hydroxyethyl)thiamine diphosphate + Enzyme N6-(lipoyl)lysine <=> [Dihydrolipoyllysine-residue acetyltransferase] S-acetyldihydrolipoyllysine + Thiamin diphosphate (R03270, EC 1.2.4.1). Catalysed by pyruvate dehydrogenase E1 component: aceE1, aceE2, aceE3.
Step 3: [Dihydrolipoyllysine-residue acetyltransferase] S-acetyldihydrolipoyllysine => Acetyl-CoA + Enzyme N6-(dihydrolipoyl)lysine. Acetyl-CoA + Enzyme N6-(dihydrolipoyl)lysine <=> CoA + [Dihydrolipoyllysine-residue acetyltransferase] S-acetyldihydrolipoyllysine (R02569, EC 2.3.1.12). Catalysed by pyruvate dehydrogenase E2 component (dihydrolipoyllysine-residue acetyltransferase): SLIV_26805.
- Alternative to steps 1-3: Pyruvate <=> Acetyl-CoA. Pyruvate + CoA + NAD+ <=> Acetyl-CoA + CO2 + NADH + H+ (R00209, EC 1.2.1.104). Catalysed by pyruvate dehydrogenase E1 component: aceE1, aceE2, aceE3; dihydrolipoyl dehydrogenase: SLIV_26810; pyruvate dehydrogenase E2 component (dihydrolipoyllysine-residue acetyltransferase): SLIV_26805. Alternatively: 2 Reduced ferredoxin + Acetyl-CoA + CO2 + 2 H+ <=> 2 Oxidized ferredoxin + Pyruvate + CoA (R01196, EC 1.2.7.11). Catalysed by 2-oxoglutarate/2-oxoacid ferredoxin oxidoreductase subunit alpha: korA1, korA2; 2-oxoglutarate/2-oxoacid ferredoxin oxidoreductase subunit beta: korB1, korB2.
Step 4: Enzyme N6-(dihydrolipoyl)lysine <=> Enzyme N6-(lipoyl)lysine. Reaction R07618 (SLIV_26810), as in step 6 of reaction sequence 2.

[Reaction sequence 50]
Step 1: Phosphatidate <=> CDP-diacylglycerol. CTP + Phosphatidate <=> Diphosphate + CDP-diacylglycerol (R01799, EC 2.7.7.41). Catalysed by phosphatidate cytidylyltransferase: SLIV_10410.
Step 2: CDP-diacylglycerol <=> Phosphatidylserine. CDP-diacylglycerol + L-Serine <=> CMP + Phosphatidylserine (R01800, EC 2.7.8.8). Catalysed by CDP-diacylglycerol---serine O-phosphatidyltransferase: SLIV_06090.
Step 3: Phosphatidylserine <=> Phosphatidylethanolamine. Phosphatidylserine <=> Phosphatidylethanolamine + CO2 (R02055, EC 4.1.1.65). Catalysed by phosphatidylserine decarboxylase: psd (SLIV_06085).

[Reaction sequence 51]
Step 1: D-Fructose 6-phosphate <=> D-Mannose 6-phosphate. D-Mannose 6-phosphate <=> D-Fructose 6-phosphate (R00772, EC 5.3.1.8). Catalysed by mannose-6-phosphate isomerase: manA (SLIV_22570).
Step 2: D-Mannose 6-phosphate <=> D-Mannose 1-phosphate (R01818, EC 5.4.2.8). Catalysed by phosphomannomutase: SLIV_13795, SLIV_22555; mannose-1-phosphate guanylyltransferase / phosphomannomutase: SLIV_30835.
Step 3: D-Mannose 1-phosphate <=> GDP-mannose. GTP + D-Mannose 1-phosphate <=> Diphosphate + GDP-mannose (R00885, EC 2.7.7.13). Catalysed by mannose-1-phosphate guanylyltransferase: SLIV_22500; mannose-1-phosphate guanylyltransferase / phosphomannomutase: SLIV_30835.

[Reaction sequence 52]
Step 1: L-Serine + L-Homocysteine <=> L-Cystathionine. L-Serine + L-Homocysteine <=> L-Cystathionine + H2O (R01290, EC 4.2.1.22). Catalysed by cystathionine beta-synthase: cbs (SLIV_22310).
Step 2: L-Cystathionine <=> L-Cysteine. L-Cystathionine + H2O <=> L-Cysteine + Ammonia + 2-Oxobutanoate (R01001, EC 4.4.1.1). Catalysed by cystathionine gamma-lyase: SLIV_18665.

[Reaction sequence 53]
Step 1: Acetyl-CoA <=> Acetyl phosphate. Acetyl-CoA + Orthophosphate <=> CoA + Acetyl phosphate (R00230, EC 2.3.1.8). Catalysed by phosphate acetyltransferase: pta (SLIV_11380).
Step 2: Acetyl phosphate <=> Acetate. ATP + Acetate <=> ADP + Acetyl phosphate (R00315, EC 2.7.2.1). Catalysed by acetate kinase: ackA (SLIV_11385).

[Reaction sequence 54 (genes listed for only part of it)]
Step 1: Acetyl-CoA <=> Pyruvate. Reaction R01196 (korA1, korA2, korB1, korB2), as in the alternative to steps 1-3 of reaction sequence 49.
Step 2: Pyruvate <=> Phosphoenolpyruvate. ATP + Pyruvate + Orthophosphate <=> AMP + Phosphoenolpyruvate + Diphosphate (R00206, EC 2.7.9.1). Catalysed by pyruvate, orthophosphate dikinase: SLIV_25215, ppdK (SLIV_36855).
Step 3: Phosphoenolpyruvate <=> Oxaloacetate. Orthophosphate + Oxaloacetate <=> H2O + Phosphoenolpyruvate + CO2 (R00345, EC 4.1.1.31). Catalysed by phosphoenolpyruvate carboxylase: ppc (SLIV_22045).
- Alternative to steps 2-3: Pyruvate <=> Oxaloacetate. ATP + Pyruvate + HCO3- <=> ADP + Orthophosphate + Oxaloacetate (R00344, EC 6.4.1.1). Catalysed by pyruvate carboxylase: pyc-1 (SLIV_35210).
Step 4: Oxaloacetate <=> (S)-Malate. Reaction R00342 (mdh), as in step 10 of reaction sequence 2.
Step 5: (S)-Malate <=> Fumarate. Reaction R01082 (fumB, fumC), as in step 9 of reaction sequence 2.
Step 6: Fumarate <=> Succinate. Reaction R02164 (SLIV_03730, sdhA1, sdhA2, SLIV_12855, sdhB, SLIV_33320, SLIV_14085, SLIV_33310, SLIV_14090), as in step 8 of reaction sequence 2.
Step 7: Succinate <=> Succinyl-CoA. Reaction R00405 (sucD2, sucD1, sucC2, sucC1), as in step 7 of reaction sequence 2.
Step 8: Succinyl-CoA <=> 2-Oxoglutarate. Reaction R01197 (korA1, korA2, korB1, korB2), as in the alternative to steps 4-5 of reaction sequence 2.
Step 9: 2-Oxoglutarate <=> Isocitrate. Reaction R00267 (icd), as in step 3 of reaction sequence 2.
Step 10: Isocitrate <=> cis-Aconitate. Reaction R01900 (acnA), as in step 2 of reaction sequence 2.
Step 11: cis-Aconitate <=> Citrate. Reaction R01325 (acnA), as in step 2 of reaction sequence 2.
Step 12: Citrate <=> (3S)-Citryl-CoA. Reaction R01322. No gene is listed for this step.
Step 13: (3S)-Citryl-CoA <=> Oxaloacetate + Acetyl-CoA. Reaction R00354. No gene is listed for this step.

[Reaction sequence 55 (genes listed for only part of it)]
Step 1: Uroporphyrinogen III <=> Precorrin 2. Reaction R03194 (SLIV_29960, SLIV_21210), as in step 6 of reaction sequence 16.
Step 2: Precorrin 2 <=> Sirohydrochlorin. Reaction R03947 (SLIV_29960), as in step 7 of reaction sequence 16.
Step 3: Sirohydrochlorin <=> Cobalt-sirohydrochlorin. Sirohydrochlorin + Cobalt ion <=> Cobalt-sirohydrochlorin + 2 H+ (R05807, EC 4.99.1.3). Catalysed by sirohydrochlorin cobaltochelatase: SLIV_28425.
Step 4: Cobalt-sirohydrochlorin <=> Cobalt-factor III. Cobalt-sirohydrochlorin + S-Adenosyl-L-methionine <=> Cobalt-factor III + S-Adenosyl-L-homocysteine (R05808, EC 2.1.1.151). Catalysed by precorrin-2/cobalt-factor-2 C20-methyltransferase: SLIV_28450.
Step 5: Cobalt-factor III <=> Cobalt-precorrin 4. S-Adenosyl-L-methionine + Cobalt-factor III + Reduced acceptor <=> S-Adenosyl-L-homocysteine + Cobalt-precorrin 4 + Acceptor (R11580, EC 2.1.1.272). Catalysed by cobalt-precorrin 5A hydrolase / cobalt-factor III methyltransferase / precorrin-3B C17-methyltransferase: SLIV_28430.
Step 6: Cobalt-precorrin 4 <=> Cobalt-precorrin 5A. Cobalt-precorrin 4 + S-Adenosyl-L-methionine <=> Cobalt-precorrin 5A + S-Adenosyl-L-homocysteine (R05810, EC 2.1.1.271). Catalysed by precorrin-4/cobalt-precorrin-4 C11-methyltransferase: cbiF (SLIV_28440).
Step 7: Cobalt-precorrin 5A <=> Cobalt-precorrin 5B. Cobalt-precorrin 5A + H2O <=> Cobalt-precorrin 5B + Acetaldehyde (R07772, EC 3.7.1.12). Catalysed by cobalt-precorrin 5A hydrolase / cobalt-factor III methyltransferase / precorrin-3B C17-methyltransferase: SLIV_28430.
Step 8: Cobalt-precorrin 5B <=> Cobalt-precorrin 6. Reaction R07773. No gene is listed for this step.
Step 9: Cobalt-precorrin 6 <=> Cobalt-dihydro-precorrin 6. Cobalt-precorrin 6 + NADH + H+ <=> Cobalt-dihydro-precorrin 6 + NAD+ (R05812, EC 1.3.1.106). Catalysed by precorrin-6A/cobalt-precorrin-6A reductase: SLIV_21375.
Step 10: Cobalt-dihydro-precorrin 6 <=> Cobalt-precorrin 7. Cobalt-dihydro-precorrin 6 + S-Adenosyl-L-methionine <=> Cobalt-precorrin 7 + S-Adenosyl-L-homocysteine + CO2 (R07774, EC 2.1.1.196). Catalysed by precorrin-6B C5,15-methyltransferase / cobalt-precorrin-6B C5,C15-methyltransferase: SLIV_28435, SLIV_29950.
Step 11: Cobalt-precorrin 7 <=> Cobalt-precorrin 8. Cobalt-precorrin 7 + S-Adenosyl-L-methionine <=> Cobalt-precorrin 8 + S-Adenosyl-L-homocysteine (R07775, EC 2.1.1.289). Catalysed by precorrin-6B C5,15-methyltransferase / cobalt-precorrin-6B C5,C15-methyltransferase: SLIV_28435, SLIV_29950.
Step 12: Cobalt-precorrin 8 <=> Cobyrinate (R05814, EC 5.4.99.60). Catalysed by precorrin-8X/cobalt-precorrin-8 methylmutase: cobH (SLIV_21380).
Step 13: Cobyrinate <=> Cob(II)yrinate a,c diamide. Cobyrinate + 2 L-Glutamine + 2 ATP + 2 H2O <=> Cob(II)yrinate a,c diamide + 2 L-Glutamate + 2 ADP + 2 Orthophosphate (R05815, EC 6.3.5.11). Catalysed by cobyrinic acid a,c-diamide synthase: cobB (SLIV_28455).

[Reaction sequence 56 (genes listed for only part of it)]
Step 1: GTP <=> Formamidopyrimidine nucleoside triphosphate. GTP + H2O <=> Formamidopyrimidine nucleoside triphosphate (R00428, EC 3.5.4.16). Catalysed by GTP cyclohydrolase IA: SLIV_00965, folE (SLIV_20755).
Step 2: Formamidopyrimidine nucleoside triphosphate <=> 2,5-Diaminopyrimidine nucleoside triphosphate. Formamidopyrimidine nucleoside triphosphate + H2O <=> 2,5-Diaminopyrimidine nucleoside triphosphate + Formate (R05046, EC 3.5.4.16). Catalysed by GTP cyclohydrolase IA: SLIV_00965, folE.
Step 3: 2,5-Diaminopyrimidine nucleoside triphosphate <=> 2,5-Diamino-6-(5'-triphosphoryl-3',4'-trihydroxy-2'-oxopentyl)-amino-4-oxopyrimidine (R05048, EC 3.5.4.16). Catalysed by GTP cyclohydrolase IA: SLIV_00965, folE.
Step 4: 2,5-Diamino-6-(5'-triphosphoryl-3',4'-trihydroxy-2'-oxopentyl)-amino-4-oxopyrimidine <=> 7,8-Dihydroneopterin 3'-triphosphate. 7,8-Dihydroneopterin 3'-triphosphate + H2O <=> 2,5-Diamino-6-(5'-triphosphoryl-3',4'-trihydroxy-2'-oxopentyl)-amino-4-oxopyrimidine (R04639, EC 3.5.4.16). Catalysed by GTP cyclohydrolase IA: SLIV_00965, folE.
Step 5: 7,8-Dihydroneopterin 3'-triphosphate <=> Dihydroneopterin phosphate. Reaction R04638. No gene is listed for this step.
Step 6: Dihydroneopterin phosphate <=> 7,8-Dihydroneopterin. Reaction R04621. No gene is listed for this step.
- Alternative to steps 5-6: 7,8-Dihydroneopterin 3'-triphosphate <=> 7,8-Dihydroneopterin. 7,8-Dihydroneopterin 3'-triphosphate + 3 H2O <=> 7,8-Dihydroneopterin + 3 Orthophosphate (R04620, EC 3.1.3.1). Catalysed by alkaline phosphatase D: phoD (SLIV_26290), pld (SLIV_27365), SLIV_31340, SLIV_33790.
Step 7: 7,8-Dihydroneopterin <=> 6-(Hydroxymethyl)-7,8-dihydropterin. 7,8-Dihydroneopterin <=> Glycolaldehyde + 6-(Hydroxymethyl)-7,8-dihydropterin (R03504, EC 4.1.2.25). Catalysed by 7,8-dihydroneopterin aldolase/epimerase/oxygenase: SLIV_20770.
Step 8: 6-(Hydroxymethyl)-7,8-dihydropterin <=> 6-Hydroxymethyl-7,8-dihydropterin diphosphate. ATP + 6-(Hydroxymethyl)-7,8-dihydropterin <=> AMP + 6-Hydroxymethyl-7,8-dihydropterin diphosphate (R03503, EC 2.7.6.3). Catalysed by 2-amino-4-hydroxy-6-hydroxymethyldihydropteridine diphosphokinase: SLIV_20765.
Step 9: From the product of step 7: 6-(Hydroxymethyl)-7,8-dihydropterin <=> Dihydropteroate. 6-(Hydroxymethyl)-7,8-dihydropterin + 4-Aminobenzoate <=> Dihydropteroate + H2O (R03066, EC 2.5.1.15). Catalysed by dihydropteroate synthase: folP1 (SLIV_00975), folP2 (SLIV_12675), SLIV_20780.
Step 10: From the product of step 8: 6-Hydroxymethyl-7,8-dihydropterin diphosphate <=> Dihydropteroate. 6-Hydroxymethyl-7,8-dihydropterin diphosphate + 4-Aminobenzoate <=> Diphosphate + Dihydropteroate (R03067, EC 2.5.1.15). Catalysed by dihydropteroate synthase: folP1, folP2, SLIV_20780.
Step 11: Dihydropteroate <=> Dihydrofolate. ATP + Dihydropteroate + L-Glutamate <=> ADP + Orthophosphate + Dihydrofolate (R02237, EC 6.3.2.12, 6.3.2.17). Catalysed by dihydrofolate synthase / folylpolyglutamate synthase: SLIV_24605.
Step 12: Dihydrofolate <=> Tetrahydrofolate. Reaction R00936 or R00939. No gene is listed for this step.

[Reaction sequence 57 (genes listed for only part of it)]
Step 1: Uroporphyrinogen III <=> Precorrin 2. Reaction R03194 (SLIV_29960, SLIV_21210), as in step 6 of reaction sequence 16.
Step 2: Precorrin 2 <=> Precorrin 3A. S-Adenosyl-L-methionine + Precorrin 2 <=> S-Adenosyl-L-homocysteine + Precorrin 3A + H+ (R03948, EC 2.1.1.130). Catalysed by precorrin-2/cobalt-factor-2 C20-methyltransferase: SLIV_28450.
Step 3: Precorrin 3A <=> Precorrin 3B. Reaction R05217. No gene is listed for this step.
Step 4: Precorrin 3B <=> Precorrin 4. S-Adenosyl-L-methionine + Precorrin 3B <=> S-Adenosyl-L-homocysteine + Precorrin 4 (R05180, EC 2.1.1.131). Catalysed by cobalt-precorrin 5A hydrolase / cobalt-factor III methyltransferase / precorrin-3B C17-methyltransferase: SLIV_28430.
Step 5: Precorrin 4 <=> Precorrin 5. S-Adenosyl-L-methionine + Precorrin 4 <=> S-Adenosyl-L-homocysteine + Precorrin 5 (R05181, EC 2.1.1.133). Catalysed by precorrin-4/cobalt-precorrin-4 C11-methyltransferase: cbiF.
Step 6: Precorrin 5 <=> Precorrin 6X. Precorrin 6X + Acetate + S-Adenosyl-L-homocysteine <=> Precorrin 5 + S-Adenosyl-L-methionine + H2O (R05219, EC 2.1.1.152). Catalysed by precorrin-6A synthase: cobF (SLIV_04395).
Step 7: Precorrin 6X <=> Precorrin 6Y. Precorrin 6Y + NADP+ <=> Precorrin 6X + NADPH + H+ (R05150, EC 1.3.1.54). Catalysed by precorrin-6A/cobalt-precorrin-6A reductase: SLIV_21375.
Step 8: Precorrin 6Y <=> Precorrin 8X. 2 S-Adenosyl-L-methionine + Precorrin 6Y <=> 2 S-Adenosyl-L-homocysteine + Precorrin 8X + CO2 (R05149, EC 2.1.1.132). Catalysed by precorrin-6B C5,15-methyltransferase / cobalt-precorrin-6B C5,C15-methyltransferase: SLIV_28435, SLIV_29950.
Step 9: Precorrin 8X <=> Hydrogenobyrinate (R05177, EC 5.4.99.61). Catalysed by precorrin-8X/cobalt-precorrin-8 methylmutase: cobH.
Step 10: Hydrogenobyrinate <=> Hydrogenobyrinate a,c diamide. Hydrogenobyrinate + 2 L-Glutamine + 2 ATP + 2 H2O <=> Hydrogenobyrinate a,c diamide + 2 Orthophosphate + 2 L-Glutamate + 2 ADP (R05224, EC 6.3.5.9). Catalysed by cobyrinic acid a,c-diamide synthase: cobB.
Step 11: Hydrogenobyrinate a,c diamide <=> Cob(II)yrinate a,c diamide. Hydrogenobyrinate a,c diamide + Cobalt ion + ATP + H2O <=> Cob(II)yrinate a,c diamide + Orthophosphate + ADP + H+ (R05227, EC 6.6.1.2). Catalysed by cobaltochelatase CobN: cobN (SLIV_28470).

[Reaction sequence 58 (genes listed for only part of it)]
Step 1: L-Glutamate <=> L-Glutamyl-tRNA(Glu). tRNA(Glu) + L-Glutamate + ATP <=> L-Glutamyl-tRNA(Glu) + Diphosphate + AMP (R05578, EC 6.1.1.17). Catalysed by glutamyl-tRNA synthetase: gltX (SLIV_10770).
Step 2: L-Glutamyl-tRNA(Glu) <=> (S)-4-Amino-5-oxopentanoate. Reaction R04109 (hemA), as in step 1 of reaction sequence 14.
Step 3: (S)-4-Amino-5-oxopentanoate <=> 5-Aminolevulinate. Reaction R02272 (hemL, SLIV_35935), as in step 2 of reaction sequence 14.
Step 4: 5-Aminolevulinate <=> Porphobilinogen. Reaction R00036 (hemB), as in step 3 of reaction sequence 14.
Step 5: Porphobilinogen <=> Hydroxymethylbilane. Reaction R00084 (hemC2, hemC1), as in step 4 of reaction sequence 14.
Step 6: Hydroxymethylbilane <=> Uroporphyrinogen III. Reaction R03165 (SLIV_22910, SLIV_21210), as in step 5 of reaction sequence 14.
Step 7: Uroporphyrinogen III <=> Coproporphyrinogen III. Reaction R03197 (hemE), as in step 6 of reaction sequence 14.
Step 8: Coproporphyrinogen III <=> Protoporphyrinogen IX. Reaction R03220 or R06895. No gene is listed for this step.
Step 9: Protoporphyrinogen IX <=> Protoporphyrin. Protoporphyrinogen IX + 3 Oxygen <=> Protoporphyrin + 3 Hydrogen peroxide (R03222, EC 1.3.3.4). Catalysed by protoporphyrinogen/coproporphyrinogen III oxidase: SLIV_07935.
Step 10: Protoporphyrin <=> Heme. Protoporphyrin + Fe2+ <=> Heme + 2 H+ (R00310, EC 4.98.1.1). Catalysed by protoporphyrin/coproporphyrin ferrochelatase: hemH.

[Reaction sequence 59 (genes listed for only part of it)]
Step 1: L-Lysine <=> 5-Aminopentanamide. L-Lysine + Oxygen <=> 5-Aminopentanamide + CO2 + H2O (R00449, EC 1.13.12.2). Catalysed by lysine 2-monooxygenase: SLIV_30495.
Step 2: 5-Aminopentanamide <=> 5-Aminopentanoate. 5-Aminopentanamide + H2O <=> 5-Aminopentanoate + Ammonia (R02273, EC 3.5.1.30). Catalysed by 5-aminopentanamidase: SLIV_30490.
Step 3: 5-Aminopentanoate <=> 5-Oxopentanoate. 5-Aminopentanoate + 2-Oxoglutarate <=> 5-Oxopentanoate + L-Glutamate (R02274, EC 2.6.1.48). Catalysed by 4-aminobutyrate aminotransferase / (S)-3-amino-2-methylpropionate transaminase / 5-aminovalerate transaminase: gabT.
Step 4: 5-Oxopentanoate <=> Glutarate. 5-Oxopentanoate + NAD+ + H2O <=> Glutarate + NADH + H+ (R02401, EC 1.2.1.20). Catalysed by succinate-semialdehyde dehydrogenase / glutarate-semialdehyde dehydrogenase: gabD, gabD2, gabD1.
Step 5: Glutarate + 2-Oxoglutarate <=> (S)-2-Hydroxyglutarate + Succinate. Reaction R12216. No gene is listed for this step.
Step 6: (S)-2-Hydroxyglutarate <=> 2-Oxoglutarate. (S)-2-Hydroxyglutarate + Quinone <=> 2-Oxoglutarate + Hydroquinone (R12217, EC 1.1.5.13). Catalysed by (S)-2-hydroxyglutarate dehydrogenase: lhgO (SLIV_17835).
Step 7: From the product of step 4: Glutarate <=> Glutaryl-CoA. Reaction R13035. No gene is listed for this step.
Step 8: Glutaryl-CoA <=> Crotonoyl-CoA. Glutaryl-CoA + Electron-transferring flavoprotein <=> Crotonoyl-CoA + Reduced electron-transferring flavoprotein + CO2 (R02488, EC 1.3.8.6). Catalysed by glutaryl-CoA dehydrogenase: gcdH (SLIV_28995).
Step 9: Crotonoyl-CoA <=> (S)-3-Hydroxybutanoyl-CoA. Reaction R03026 (SLIV_11210, SLIV_04575, SLIV_04850), as in step 26 of reaction sequence 1.
Step 10: (S)-3-Hydroxybutanoyl-CoA <=> Acetoacetyl-CoA. Reaction R01975 (SLIV_04575, SLIV_04850), as in step 27 of reaction sequence 1.
Step 11: Acetoacetyl-CoA <=> Acetyl-CoA. Reaction R00238 (SLIV_04580, SLIV_04855, SLIV_11500, SLIV_15765, paaJ, SLIV_08010, fadA), as in step 28 of reaction sequence 1.

[Reaction sequence 60 (genes listed for only part of it)]
Step 1: GTP <=> 2,5-Diamino-6-(5-phospho-D-ribosylamino)pyrimidin-4(3H)-one. GTP + 4 H2O <=> Formate + 2,5-Diamino-6-(5-phospho-D-ribosylamino)pyrimidin-4(3H)-one + 2 Orthophosphate (R00425, EC 3.5.4.25). Catalysed by GTP cyclohydrolase II: ribA1 (SLIV_05235), ribA2 (SLIV_24230); 3,4-dihydroxy 2-butanone 4-phosphate synthase / GTP cyclohydrolase II: ribBA (SLIV_30560).
Step 2: 2,5-Diamino-6-(5-phospho-D-ribosylamino)pyrimidin-4(3H)-one <=> 5-Amino-6-(5'-phosphoribosylamino)uracil. 2,5-Diamino-6-(5-phospho-D-ribosylamino)pyrimidin-4(3H)-one + H2O <=> 5-Amino-6-(5'-phosphoribosylamino)uracil + Ammonia (R03459, EC 3.5.4.26). Catalysed by diaminohydroxyphosphoribosylaminopyrimidine deaminase / 5-amino-6-(5-phosphoribosylamino)uracil reductase: SLIV_24225.
Step 3: 5-Amino-6-(5'-phosphoribosylamino)uracil <=> 5-Amino-6-(5'-phospho-D-ribitylamino)uracil. 5-Amino-6-(5'-phospho-D-ribitylamino)uracil + NADP+ <=> 5-Amino-6-(5'-phosphoribosylamino)uracil + NADPH + H+ (R03458, EC 1.1.1.193). Catalysed by diaminohydroxyphosphoribosylaminopyrimidine deaminase / 5-amino-6-(5-phosphoribosylamino)uracil reductase: SLIV_24225.
Step 4: 5-Amino-6-(5'-phospho-D-ribitylamino)uracil <=> 5-Amino-6-(1-D-ribitylamino)uracil. Reaction R07280. No gene is listed for this step.
Step 5: New starting compound: D-Ribulose 5-phosphate <=> L-3,4-Dihydroxybutan-2-one 4-phosphate. D-Ribulose 5-phosphate <=> L-3,4-Dihydroxybutan-2-one 4-phosphate + Formate (R07281, EC 4.1.99.12). Catalysed by 3,4-dihydroxy 2-butanone 4-phosphate synthase / GTP cyclohydrolase II: ribBA.
Step 6: 5-Amino-6-(1-D-ribitylamino)uracil + L-3,4-Dihydroxybutan-2-one 4-phosphate <=> 6,7-Dimethyl-8-(D-ribityl)lumazine. 5-Amino-6-(1-D-ribitylamino)uracil + L-3,4-Dihydroxybutan-2-one 4-phosphate <=> 6,7-Dimethyl-8-(D-ribityl)lumazine + 2 H2O + Orthophosphate (R04457, EC 2.5.1.78). Catalysed by 6,7-dimethyl-8-ribityllumazine synthase: ribH (SLIV_30565).
Step 7: 6,7-Dimethyl-8-(D-ribityl)lumazine <=> Riboflavin. 2 6,7-Dimethyl-8-(D-ribityl)lumazine <=> Riboflavin + 5-Amino-6-(1-D-ribitylamino)uracil (R00066, EC 2.5.1.9). Catalysed by riboflavin synthase: ribE (SLIV_30550).
Step 8: Riboflavin <=> FMN. ATP + Riboflavin <=> ADP + FMN (R00549, EC 2.7.1.26). Catalysed by riboflavin kinase / FMN adenylyltransferase: ribF (SLIV_10075).
Step 9: FMN <=> FAD. ATP + FMN <=> Diphosphate + FAD (R00161, EC 2.7.7.2). Catalysed by riboflavin kinase / FMN adenylyltransferase: ribF.

[Reaction sequence 61 (genes listed for only part of it)]
Step 1: L-Leucine <=> 4-Methyl-2-oxopentanoate. L-Leucine + 2-Oxoglutarate <=> 4-Methyl-2-oxopentanoate + L-Glutamate (R01090, EC 2.6.1.42). Catalysed by branched-chain amino acid aminotransferase: ilvE, SLIV_30020.
Step 2: 4-Methyl-2-oxopentanoate + Enzyme N6-(lipoyl)lysine => [Dihydrolipoyllysine-residue (2-methylpropanoyl)transferase] S-(3-methylbutanoyl)dihydrolipoyllysine. 4-Methyl-2-oxopentanoate + Thiamin diphosphate <=> 3-Methyl-1-hydroxybutyl-ThPP + CO2 (R07601, EC 1.2.4.4). Catalysed by 2-oxoisovalerate dehydrogenase E1 component subunit alpha: SLIV_19120, SLIV_19195; 2-oxoisovalerate dehydrogenase E1 component subunit beta: bkdB (SLIV_19125), pdhB (SLIV_19200). Then: 3-Methyl-1-hydroxybutyl-ThPP + Enzyme N6-(lipoyl)lysine <=> [Dihydrolipoyllysine-residue (2-methylpropanoyl)transferase] S-(3-methylbutanoyl)dihydrolipoyllysine + Thiamin diphosphate (R07602, EC 1.2.4.4). Catalysed by 2-oxoisovalerate dehydrogenase E1 component subunit alpha: SLIV_19120, SLIV_19195; 2-oxoisovalerate dehydrogenase E1 component subunit beta: bkdB, pdhB.
Step 3: [Dihydrolipoyllysine-residue (2-methylpropanoyl)transferase] S-(3-methylbutanoyl)dihydrolipoyllysine <=> 3-Methylbutanoyl-CoA + Enzyme N6-(dihydrolipoyl)lysine. 3-Methylbutanoyl-CoA + Enzyme N6-(dihydrolipoyl)lysine <=> CoA + [Dihydrolipoyllysine-residue (2-methylpropanoyl)transferase] S-(3-methylbutanoyl)dihydrolipoyllysine (R04097, EC 2.3.1.168). Catalysed by 2-oxoisovalerate dehydrogenase E2 component (dihydrolipoyl transacylase): SLIV_19130, SLIV_19205.
Step 4: Enzyme N6-(dihydrolipoyl)lysine <=> Enzyme N6-(lipoyl)lysine. Reaction R07618 (SLIV_26810), as in step 6 of reaction sequence 2.
Step 5: From the product of step 3: 3-Methylbutanoyl-CoA <=> 3-Methylcrotonyl-CoA. 3-Methylbutanoyl-CoA + FAD <=> 3-Methylcrotonyl-CoA + FADH2 (R04095, EC 1.3.8.7). Catalysed by acyl-CoA dehydrogenase: SLIV_08695, SLIV_29290.
Step 6: 3-Methylcrotonyl-CoA <=> 3-Methylglutaconyl-CoA. ATP + 3-Methylcrotonyl-CoA + HCO3- <=> ADP + Orthophosphate + 3-Methylglutaconyl-CoA (R04138, EC 6.4.1.4). Catalysed by 3-methylcrotonyl-CoA carboxylase alpha subunit: accA1 (SLIV_23790); 3-methylcrotonyl-CoA carboxylase beta subunit: mccC2 (SLIV_23795).
Step 7: 3-Methylglutaconyl-CoA <=> (S)-3-Hydroxy-3-methylglutaryl-CoA. Reaction R02085. No gene is listed for this step.
Step 8: (S)-3-Hydroxy-3-methylglutaryl-CoA <=> Acetoacetate. (S)-3-Hydroxy-3-methylglutaryl-CoA <=> Acetyl-CoA + Acetoacetate (R01360, EC 4.1.3.4). Catalysed by hydroxymethylglutaryl-CoA lyase: SLIV_23785.

[Reaction sequence 62 (genes listed for only part of it)]
Step 1: L-Aspartate <=> 4-Phospho-L-aspartate. Reaction R00480 (ask), as in step 1 of reaction sequence 9.
Step 2: 4-Phospho-L-aspartate <=> L-Aspartate 4-semialdehyde. Reaction R02291 (asd1, asd2), as in step 2 of reaction sequence 9.
Step 3: L-Aspartate 4-semialdehyde <=> L-Homoserine. Reaction R01773 (hom, SLIV_35840), as in step 3 of reaction sequence 22. Alternatively: Reaction R01775 (hom, SLIV_35840), as in step 3 of reaction sequence 22.
Step 4: L-Homoserine <=> O-Succinyl-L-homoserine. Reaction R01777. No gene is listed for this step.
Step 5: O-Succinyl-L-homoserine <=> L-Cystathionine. O-Succinyl-L-homoserine + L-Cysteine <=> L-Cystathionine + Succinate (R03260, EC 2.5.1.48). Catalysed by cystathionine gamma-synthase: metB (SLIV_13600).
Step 6: From the product of step 3: L-Homoserine <=> O-Phospho-L-homoserine. Reaction R01771 (thrB), as in step 4 of reaction sequence 22.
Step 7: O-Phospho-L-homoserine <=> L-Cystathionine. Reaction R13363. No gene is listed for this step.
Step 8: L-Cystathionine <=> L-Homocysteine. L-Cystathionine + H2O <=> L-Homocysteine + Ammonia + Pyruvate (R01286, EC 4.4.1.13). Catalysed by cysteine-S-conjugate beta-lyase: SLIV_34275, malY (SLIV_35770).
Step 9: L-Homocysteine <=> L-Methionine. 5-Methyltetrahydrofolate + L-Homocysteine <=> Tetrahydrofolate + L-Methionine (R00946, EC 2.1.1.13). Catalysed by 5-methyltetrahydrofolate--homocysteine methyltransferase: metH (SLIV_29460).

[Reaction sequence 63 (genes listed for only part of it)]
Step 1: Phenylacetic acid <=> Phenylacetyl-CoA. ATP + Phenylacetic acid + CoA <=> AMP + Diphosphate + Phenylacetyl-CoA (R02539, EC 6.2.1.30). Catalysed by phenylacetate-CoA ligase: paaK (SLIV_01965).
Step 2: Phenylacetyl-CoA <=> 2-(1,2-Epoxy-1,2-dihydrophenyl)acetyl-CoA. Phenylacetyl-CoA + Oxygen + NADPH + H+ <=> 2-(1,2-Epoxy-1,2-dihydrophenyl)acetyl-CoA + H2O + NADP+ (R09838, EC 1.14.13.149). Catalysed by ring-1,2-phenylacetyl-CoA epoxidase subunit PaaA: paaA (SLIV_01955); ring-1,2-phenylacetyl-CoA epoxidase subunit PaaB: paaB (SLIV_01950); ring-1,2-phenylacetyl-CoA epoxidase subunit PaaC: SLIV_01945; ring-1,2-phenylacetyl-CoA epoxidase subunit PaaD: SLIV_01940; ring-1,2-phenylacetyl-CoA epoxidase subunit PaaE: SLIV_01935.
Step 3: 2-(1,2-Epoxy-1,2-dihydrophenyl)acetyl-CoA <=> 2-Oxepin-2(3H)-ylideneacetyl-CoA (R09837, EC 5.3.3.18). Catalysed by 2-(1,2-epoxy-1,2-dihydrophenyl)acetyl-CoA isomerase: SLIV_12660.
Step 4: 2-Oxepin-2(3H)-ylideneacetyl-CoA <=> 3-Oxo-5,6-dehydrosuberyl-CoA semialdehyde. Reaction R09836. No gene is listed for this step.
Step 5: 3-Oxo-5,6-dehydrosuberyl-CoA semialdehyde <=> 3-Oxo-5,6-dehydrosuberyl-CoA. Reaction R09820. No gene is listed for this step.
Step 6: 3-Oxo-5,6-dehydrosuberyl-CoA <=> 5-Carboxy-2-pentenoyl-CoA. 3-Oxo-5,6-dehydrosuberyl-CoA + CoA <=> 5-Carboxy-2-pentenoyl-CoA + Acetyl-CoA (R09839, EC 2.3.1.223). Catalysed by 2-(1,2-epoxy-1,2-dihydrophenyl)acetyl-CoA isomerase: SLIV_12660.
Step 7: 5-Carboxy-2-pentenoyl-CoA <=> (3S)-3-Hydroxyadipyl-CoA. 5-Carboxy-2-pentenoyl-CoA + H2O <=> (3S)-3-Hydroxyadipyl-CoA (R06942, EC 4.2.1.17). Catalysed by enoyl-CoA hydratase: SLIV_11210; 3-hydroxyacyl-CoA dehydrogenase / enoyl-CoA hydratase / 3-hydroxybutyryl-CoA epimerase: SLIV_04575, SLIV_04850.
Step 8: (3S)-3-Hydroxyadipyl-CoA <=> 3-Oxoadipyl-CoA. (3S)-3-Hydroxyadipyl-CoA + NAD+ <=> 3-Oxoadipyl-CoA + NADH + H+ (R06941, EC 1.1.1.157, 1.1.1.35). Catalysed by 3-hydroxybutyryl-CoA dehydrogenase: SLIV_06050, hbd (SLIV_11570), SLIV_19105, fadB2 (SLIV_29770); 3-hydroxyacyl-CoA dehydrogenase / enoyl-CoA hydratase / 3-hydroxybutyryl-CoA epimerase: SLIV_04575, SLIV_04850.
Step 9: 3-Oxoadipyl-CoA <=> Succinyl-CoA. Succinyl-CoA + Acetyl-CoA <=> CoA + 3-Oxoadipyl-CoA (R00829, EC 2.3.1.16). Catalysed by acetyl-CoA acyltransferase: SLIV_08010, fadA.

The pathway described above: Metabolic pathways - Streptomyces lividans
KEGG pathway slv01100
